AGORA2 Prevotella nigrescens ATCC 33563: Pyrimidine catabolism
Organism: Prevotella nigrescens ATCC 33563
13 reactions and 11 genes.
Reactions are grouped by the subsystem they have in other AGORA2 strains.

1. dCMP deaminase irreversible
   dCMP + H2O + H+ => dUMP + Ammonium  (cytoplasm)
   Genes: g.28899.CDS.18

2. 5-Nucleotidase (dUMP), EC 3.1.3.5, 3.1.3.89
   dUMP + H2O => Deoxyuridine + phosphate  (cytoplasm)
   Genes: g.28899.CDS.579 or g.28899.CDS.1215 or g.28899.CDS.1088 or g.28899.CDS.229

3. dCTP aminohydrolase (dUMP-forming)
   dCTP + 2 H2O => dUMP + Ammonium + Diphosphate  (cytoplasm)
   Genes: g.28899.CDS.1667

4. NAD dependent dihydoorotic acid dehydrogenase
   (S)-dihydroorotate + NAD+ => H+ + NADH + Orotate  (cytoplasm)
   Genes: 997352.4.908_10.peg

5. Dihydropyrimidinase (5, 6-Dihydrouracil), EC 3.5.2.2
   5,6-dihydrouracil + H2O => N-carbamoyl-beta-alaninate + H+  (cytoplasm)
   Genes: g.28899.CDS.566

6. Dihydropyrimidinase (Dihydrothymine), EC 3.5.2.2
   5,6-dihydrothymine + H2O => 3-Ureidoisobutyrate + H+  (cytoplasm)
   Genes: g.28899.CDS.566

7. DUTP Diphosphatase, EC 3.6.1.-, 3.6.1.23, 3.6.1.9
   dUTP + H2O => dUMP + H+ + Diphosphate  (cytoplasm)
   Genes: g.28899.CDS.1643 or g.28899.CDS.118

8. 5-Nucleotidase (UMP), EC 3.1.3.5
   H2O + UMP => phosphate + Uridine  (cytoplasm)
   Genes: g.28899.CDS.579 or g.28899.CDS.1215 or g.28899.CDS.1088

9. 5-Nucleotidase (dCMP), EC 3.1.3.5, 3.1.3.89
   dCMP + H2O => Deoxycytidine + phosphate  (cytoplasm)
   Genes: g.28899.CDS.1215 or g.28899.CDS.1088 or g.28899.CDS.579

10. Deoxycytidine Deaminase, EC 3.5.4.5
   Deoxycytidine + H2O + H+ => Deoxyuridine + Ammonium  (cytoplasm)
   Genes: g.28899.CDS.1667 or g.28899.CDS.257

11. 5-Nucleotidase (CMP), EC 3.1.3.5, 3.1.3.91
   CMP + H2O => Cytidine + phosphate  (cytoplasm)
   Genes: g.28899.CDS.579 or g.28899.CDS.1215 or g.28899.CDS.1088

12. Cytidine Deaminase, EC 3.5.4.5
   Cytidine + H2O + H+ => Ammonium + Uridine  (cytoplasm)
   Genes: g.28899.CDS.1667 or g.28899.CDS.257

13. 5-Nucleotidase (dTMP), EC 3.1.3.35, 3.1.3.5, 3.1.3.89
   dTMP + H2O => phosphate + Thymidine  (cytoplasm)
   Genes: g.28899.CDS.579 or g.28899.CDS.1088 or g.28899.CDS.1215

Genes: g.28899.CDS.1667, g.28899.CDS.257, g.28899.CDS.18, 997352.4.908_10.peg, g.28899.CDS.566, g.28899.CDS.1643, g.28899.CDS.118, g.28899.CDS.579, g.28899.CDS.1215, g.28899.CDS.1088, g.28899.CDS.229